# Cardiolipin Biosynthesis CL(18:1(9Z)/16:1(9Z)/16:0/16:0) (SMP0291676)

Organism: Mus musculus
Category: Metabolite Pathway / Metabolic

## Summary
Cardiolipin (CL) is an important component of the inner mitochondrial membrane where it constitutes about 20% of the total lipid composition. It is essential for the optimal function of numerous enzymes that are involved in mitochondrial energy metabolism (Wikipedia). Cardiolipin biosynthesis occurs mainly in the mitochondria, but there also exists an alternative synthesis route for CDP-diacylglycerol that takes place in the endoplasmic reticulum. This second route may supplement this pathway. All membrane-localized enzymes are coloured dark green in the image. First, dihydroxyacetone phosphate (or glycerone phosphate) from glycolysis is used by the cytosolic enzyme glycerol-3-phosphate dehydrogenase [NAD(+)] to synthesize sn-glycerol 3-phosphate. Second, the mitochondrial outer membrane enzyme glycerol-3-phosphate acyltransferase esterifies an acyl-group to the sn-1 position of sn-glycerol 3-phosphate to form 1-acyl-sn-glycerol 3-phosphate (lysophosphatidic acid or LPA). Third, the enzyme 1-acyl-sn-glycerol-3-phosphate acyltransferase converts LPA into phosphatidic acid (PA or 1,2-diacyl-sn-glycerol 3-phosphate) by esterifying an acyl-group to the sn-2 position of the glycerol backbone. PA is then transferred to the inner mitochondrial membrane to continue cardiolipin synthesis. Fourth, magnesium-dependent phosphatidate cytidylyltransferase catalyzes the conversion of PA into CDP-diacylglycerol. Fifth, CDP-diacylglycerol--glycerol-3-phosphate 3-phosphatidyltransferase synthesizes phosphatidylglycerophosphate (PGP). Sixth, phosphatidylglycerophosphatase and protein-tyrosine phosphatase dephosphorylates PGP to form phosphatidylglycerol (PG). Last, cardiolipin synthase catalyzes the synthesis of cardiolipin by transferring a phosphatidyl group from a second CDP-diacylglycerol to PG. It requires a divalent metal cation cofactor.

## References
PMID 3027100, PMID 3755721, PMID 3015943, PMID 1721057, PMID 16682971, PMID 16141072